One subsystem of AGORA2 Fusobacterium periodonticum 1 1 41FAA, a genome-scale metabolic model of Fusobacterium periodonticum 1 1 41FAA, version 2.01: 101 reactions and 10 genes.

1. 3-oxoacyl-[acyl-carrier-protein] synthase (n-C10:0), EC 2.3.1.41
   H+ + Malonyl-[acyl-carrier protein] + Octanoyl-ACP (n-C8:0ACP) → 3-Oxodecanoyl-[acyl-carrier protein] + acyl carrier protein + CO2  (cytosol)
   Genes: 469621.3.peg.331 and 469621.3.peg.334

2. 3-oxoacyl-[acyl-carrier-protein] reductase (n-C10:0), EC 1.1.1.100
   3-Oxodecanoyl-[acyl-carrier protein] + H+ + NADPH ⇌ (R)-3-Hydroxydecanoyl-[acyl-carrier protein] + NADP+  (cytosol)
   Genes: 469621.3.peg.1212 or 469621.3.peg.1353 or 469621.3.peg.319 or 469621.3.peg.440

3. 3-hydroxyacyl-[acyl-carrier-protein] dehydratase (n-C10:0), EC 4.2.1.59
   (R)-3-Hydroxydecanoyl-[acyl-carrier protein] → H2O + trans-Dec-2-enoyl-[acyl-carrier protein]  (cytosol)
   Genes: 469621.3.peg.836

4. acyl-[acyl-carrier-protein] synthetase  (n-C12:0), EC 6.2.1.20
   acyl carrier protein + ATP + laurate → AMP + Dodecanoyl-ACP (n-C12:0ACP) + Diphosphate  (cytosol)

5. 3-oxoacyl-[acyl-carrier-protein] synthase (n-C14:0), EC 2.3.1.41
   Dodecanoyl-ACP (n-C12:0ACP) + H+ + Malonyl-[acyl-carrier protein] → 3-Oxotetradecanoyl-[acyl-carrier protein] + acyl carrier protein + CO2  (cytosol)
   Genes: 469621.3.peg.331 and 469621.3.peg.334

6. 3-oxoacyl-[acyl-carrier-protein] reductase (n-C14:0), EC 1.1.1.100
   3-Oxotetradecanoyl-[acyl-carrier protein] + H+ + NADPH ⇌ (R)-3-Hydroxytetradecanoyl-[acyl-carrier protein] + NADP+  (cytosol)
   Genes: 469621.3.peg.1212 or 469621.3.peg.1353 or 469621.3.peg.319 or 469621.3.peg.440

7. 3-hydroxyacyl-[acyl-carrier-protein] dehydratase (n-C14:0), EC 4.2.1.59
   (R)-3-Hydroxytetradecanoyl-[acyl-carrier protein] → H2O + trans-Tetradec-2-enoyl-[acyl-carrier protein]  (cytosol)
   Genes: 469621.3.peg.836

8. 10-methyl-undecanoyl-ACPmalonyl-[acyl-carrier-protein] C-acyltransferase (decarboxylating), EC 2.3.1.41
   10-methyl-undecanoyl-ACP + H+ + Malonyl-[acyl-carrier protein] → 12-methyl-3-oxo-tridecanoyl-ACP + acyl carrier protein + CO2  (cytosol)
   Genes: 469621.3.peg.331 and 469621.3.peg.334

9. 12-methyl-3-oxo-tridecanoyl-ACPNADP+ oxidoreductase, EC 1.1.1.100
   12-methyl-3-oxo-tridecanoyl-ACP + H+ + NADPH ⇌ 12-methyl-3-hydroxy-tridecanoyl-ACP + NADP+  (cytosol)
   Genes: 469621.3.peg.1212 or 469621.3.peg.1353 or 469621.3.peg.319 or 469621.3.peg.440

10. 12-methyl-3-hydroxy-tridecanoyl-ACP hydro-lyase, EC 4.2.1.59
   12-methyl-3-hydroxy-tridecanoyl-ACP → 12-methyl-trans-tridec-2-enoyl-ACP + H2O  (cytosol)
   Genes: 469621.3.peg.836

11. 10-methyl-dodecanoyl-ACPmalonyl-[acyl-carrier-protein] C-acyltransferase (decarboxylating), EC 2.3.1.41
   10-methyl-dodecanoyl-ACP + H+ + Malonyl-[acyl-carrier protein] → 12-methyl-3-oxo-tetra-decanoyl-ACP + acyl carrier protein + CO2  (cytosol)
   Genes: 469621.3.peg.331 and 469621.3.peg.334

12. 12-methyl-3-oxo-tetra-decanoyl-ACPNADP+ oxidoreductase, EC 1.1.1.100
   12-methyl-3-oxo-tetra-decanoyl-ACP + H+ + NADPH ⇌ 12-methyl-3-hydroxy-tetra-decanoyl-ACP + NADP+  (cytosol)
   Genes: 469621.3.peg.1212 or 469621.3.peg.1353 or 469621.3.peg.319 or 469621.3.peg.440

13. 12-methyl-3-hydroxy-tetra-decanoyl-ACP hydro-lyase, EC 4.2.1.59
   12-methyl-3-hydroxy-tetra-decanoyl-ACP → 12-methyl-trans-tetra-dec-2-enoyl-ACP + H2O  (cytosol)
   Genes: 469621.3.peg.836

14. 11-methyl-dodecanoyl-ACPmalonyl-[acyl-carrier-protein] C-acyltransferase (decarboxylating), EC 2.3.1.41
   11-methyl-dodecanoyl-ACP + H+ + Malonyl-[acyl-carrier protein] → 13-methyl-3-oxo-tetra-decanoyl-ACP + acyl carrier protein + CO2  (cytosol)
   Genes: 469621.3.peg.331 and 469621.3.peg.334

15. 13-methyl-3-oxo-tetra-decanoyl-ACPNADP+ oxidoreductase, EC 1.1.1.100
   13-methyl-3-oxo-tetra-decanoyl-ACP + H+ + NADPH ⇌ 13-methyl-3-hydroxy-tetra-decanoyl-ACP + NADP+  (cytosol)
   Genes: 469621.3.peg.1212 or 469621.3.peg.1353 or 469621.3.peg.319 or 469621.3.peg.440

16. 13-methyl-3-hydroxy-tetra-decanoyl-ACP hydro-lyase, EC 4.2.1.59
   13-methyl-3-hydroxy-tetra-decanoyl-ACP → 13-methyl-trans-tetra-dec-2-enoyl-ACP + H2O  (cytosol)
   Genes: 469621.3.peg.836

17. 3-oxoacyl-[acyl-carrier-protein] synthase (n-C12:0), EC 2.3.1.41
   Decanoyl-ACP (n-C10:0ACP) + H+ + Malonyl-[acyl-carrier protein] → 3-Oxododecanoyl-[acyl-carrier protein] + acyl carrier protein + CO2  (cytosol)
   Genes: 469621.3.peg.331 and 469621.3.peg.334

18. 3-oxoacyl-[acyl-carrier-protein] reductase (n-C12:0), EC 1.1.1.100
   3-Oxododecanoyl-[acyl-carrier protein] + H+ + NADPH ⇌ (R)-3-Hydroxydodecanoyl-[acyl-carrier protein] + NADP+  (cytosol)
   Genes: 469621.3.peg.1212 or 469621.3.peg.1353 or 469621.3.peg.319 or 469621.3.peg.440

19. 3-hydroxyacyl-[acyl-carrier-protein] dehydratase (n-C12:0), EC 4.2.1.59
   (R)-3-Hydroxydodecanoyl-[acyl-carrier protein] → H2O + trans-Dodec-2-enoyl-[acyl-carrier protein]  (cytosol)
   Genes: 469621.3.peg.836

20. 12-methyl-tridecanoyl-ACPmalonyl-[acyl-carrier-protein] C-acyltransferase (decarboxylating), EC 2.3.1.41
   12-methyl-tridecanoyl-ACP + H+ + Malonyl-[acyl-carrier protein] → 14-methyl-3-oxo-pentadecanoyl-ACP + acyl carrier protein + CO2  (cytosol)
   Genes: 469621.3.peg.331 and 469621.3.peg.334

21. 14-methyl-3-oxo-pentadecanoyl-ACPNADP+ oxidoreductase, EC 1.1.1.100
   14-methyl-3-oxo-pentadecanoyl-ACP + H+ + NADPH ⇌ 14-methyl-3-hydroxy-pentadecanoyl-ACP + NADP+  (cytosol)
   Genes: 469621.3.peg.1212 or 469621.3.peg.1353 or 469621.3.peg.319 or 469621.3.peg.440

22. 14-methyl-3-hydroxy-pentadecanoyl-ACP hydro-lyase, EC 4.2.1.59
   14-methyl-3-hydroxy-pentadecanoyl-ACP → 14-methyl-trans-pentadec-2-enoyl-ACP + H2O  (cytosol)
   Genes: 469621.3.peg.836

23. 12-methyl-tetra-decanoyl-ACPmalonyl-[acyl-carrier-protein] C-acyltransferase (decarboxylating), EC 2.3.1.41
   12-methyl-tetra-decanoyl-ACP + H+ + Malonyl-[acyl-carrier protein] → 14-methyl-3-oxo-hexa-decanoyl-ACP + acyl carrier protein + CO2  (cytosol)
   Genes: 469621.3.peg.331 and 469621.3.peg.334

24. 14-methyl-3-oxo-hexa-decanoyl-ACPNADP+ oxidoreductase, EC 1.1.1.100
   14-methyl-3-oxo-hexa-decanoyl-ACP + H+ + NADPH ⇌ 14-methyl-3-hydroxy-hexa-decanoyl-ACP + NADP+  (cytosol)
   Genes: 469621.3.peg.1212 or 469621.3.peg.1353 or 469621.3.peg.319 or 469621.3.peg.440

25. 14-methyl-3-hydroxy-hexa-decanoyl-ACP hydro-lyase, EC 4.2.1.59
   14-methyl-3-hydroxy-hexa-decanoyl-ACP → 14-methyl-trans-hexa-dec-2-enoyl-ACP + H2O  (cytosol)
   Genes: 469621.3.peg.836

26. 13-methyl-tetra-decanoyl-ACPmalonyl-[acyl-carrier-protein] C-acyltransferase (decarboxylating), EC 2.3.1.41
   13-methyl-tetra-decanoyl-ACP + H+ + Malonyl-[acyl-carrier protein] → 15-methyl-3-oxo-hexa-decanoyl-ACP + acyl carrier protein + CO2  (cytosol)
   Genes: 469621.3.peg.331 and 469621.3.peg.334

27. 15-methyl-3-oxo-hexa-decanoyl-ACPNADP+ oxidoreductase, EC 1.1.1.100
   15-methyl-3-oxo-hexa-decanoyl-ACP + H+ + NADPH ⇌ 15-methyl-3-hydroxy-hexa-decanoyl-ACP + NADP+  (cytosol)
   Genes: 469621.3.peg.1212 or 469621.3.peg.1353 or 469621.3.peg.319 or 469621.3.peg.440

28. 15-methyl-3-hydroxy-hexa-decanoyl-ACP hydro-lyase, EC 4.2.1.59
   15-methyl-3-hydroxy-hexa-decanoyl-ACP → 15-methyl-trans-hexa-dec-2-enoyl-ACP + H2O  (cytosol)
   Genes: 469621.3.peg.836

29. 3-oxoacyl-[acyl-carrier-protein] synthase (n-C16:0), EC 2.3.1.41
   H+ + Malonyl-[acyl-carrier protein] + Myristoyl-ACP (n-C14:0ACP) → 3-Oxohexadecanoyl-[acyl-carrier protein] + acyl carrier protein + CO2  (cytosol)
   Genes: 469621.3.peg.331 and 469621.3.peg.334

30. 3-oxoacyl-[acyl-carrier-protein] reductase (n-C16:0), EC 1.1.1.100
   3-Oxohexadecanoyl-[acyl-carrier protein] + H+ + NADPH ⇌ R-3-hydroxypalmitoyl-[acyl-carrier protein] + NADP+  (cytosol)
   Genes: 469621.3.peg.1212 or 469621.3.peg.1353 or 469621.3.peg.319 or 469621.3.peg.440

31. 3-hydroxyacyl-[acyl-carrier-protein] dehydratase (n-C16:0), EC 4.2.1.59
   R-3-hydroxypalmitoyl-[acyl-carrier protein] → H2O + trans-Hexadec-2-enoyl-[acyl-carrier protein]  (cytosol)
   Genes: 469621.3.peg.836

32. 3-oxoacyl-[acyl-carrier-protein] synthase (n-C18:0), EC 2.3.1.41
   H+ + Malonyl-[acyl-carrier protein] + Palmitoyl-ACP (n-C16:0ACP) → 3-Oxooctadecanoyl-[acyl-carrier protein] + acyl carrier protein + CO2  (cytosol)
   Genes: 469621.3.peg.331 and 469621.3.peg.334

33. 3-oxoacyl-[acyl-carrier-protein] reductase (n-C18:0), EC 1.1.1.100
   3-Oxooctadecanoyl-[acyl-carrier protein] + H+ + NADPH ⇌ (R)-3-Hydroxyoctadecanoyl-[acyl-carrier protein] + NADP+  (cytosol)
   Genes: 469621.3.peg.1212 or 469621.3.peg.1353 or 469621.3.peg.319 or 469621.3.peg.440

34. 3-hydroxyacyl-[acyl-carrier-protein] dehydratase (n-C18:0), EC 4.2.1.59
   (R)-3-Hydroxyoctadecanoyl-[acyl-carrier protein] → H2O + trans-octadec-2-enoyl-[acyl-carrier protein]  (cytosol)
   Genes: 469621.3.peg.836

35. 2-methylpropionyl-ACPmalonyl-[acyl-carrier-protein] C-acyltransferase (decarboxylating), EC 2.3.1.41
   2-methylpropionyl-ACP,isobutyryl-ACP + H+ + Malonyl-[acyl-carrier protein] → 4-methyl-3-oxo-pentanoyl-ACP + acyl carrier protein + CO2  (cytosol)
   Genes: 469621.3.peg.331 and 469621.3.peg.334

36. 4-methyl-3-oxo-pentanoyl-ACPNADP+ oxidoreductase, EC 1.1.1.100
   4-methyl-3-oxo-pentanoyl-ACP + H+ + NADPH ⇌ 4-methyl-3-hydroxy-pentanoyl-ACP + NADP+  (cytosol)
   Genes: 469621.3.peg.1212 or 469621.3.peg.1353 or 469621.3.peg.319 or 469621.3.peg.440

37. 4-methyl-3-hydroxy-pentanoyl-ACP hydro-lyase, EC 4.2.1.59
   4-methyl-3-hydroxy-pentanoyl-ACP → 4-methyl-trans-pent-2-enoyl-ACP + H2O  (cytosol)
   Genes: 469621.3.peg.836

38. 3-methylbutanoyl-ACPmalonyl-[acyl-carrier-protein] C-acyltransferase (decarboxylating), EC 2.3.1.41
   3-methylbutanoyl-ACP,isovaleryl-ACP + H+ + Malonyl-[acyl-carrier protein] → 5-methyl-3-oxo-hexanoyl-ACP + acyl carrier protein + CO2  (cytosol)
   Genes: 469621.3.peg.331 and 469621.3.peg.334

39. 5-methyl-3-oxo-hexanoyl-ACPNADP+ oxidoreductase, EC 1.1.1.100
   5-methyl-3-oxo-hexanoyl-ACP + H+ + NADPH ⇌ 5-methyl-3-hydroxy-hexanoyl-ACP + NADP+  (cytosol)
   Genes: 469621.3.peg.1212 or 469621.3.peg.1353 or 469621.3.peg.319 or 469621.3.peg.440

40. 5-methyl-3-hydroxy-hexanoyl-ACP hydro-lyase, EC 4.2.1.59
   5-methyl-3-hydroxy-hexanoyl-ACP → 5-methyl-trans-hex-2-enoyl-ACP + H2O  (cytosol)
   Genes: 469621.3.peg.836

41. 4-methyl-3-oxo-hexanoyl-ACPmalonyl-[acyl-carrier-protein] C-acyltransferase (decarboxylating), EC 2.3.1.41
   2-methylbutanoyl-ACP,2-methylbutyryl-ACP + H+ + Malonyl-[acyl-carrier protein] → 4-methyl-3-oxo-hexanoyl-ACP + acyl carrier protein + CO2  (cytosol)
   Genes: 469621.3.peg.331 and 469621.3.peg.334

42. 4-methyl-3-oxo-hexanoyl-ACPNADP+ oxidoreductase, EC 1.1.1.100
   4-methyl-3-oxo-hexanoyl-ACP + H+ + NADPH ⇌ 4-methyl-3-hydroxy-hexanoyl-ACP + NADP+  (cytosol)
   Genes: 469621.3.peg.1212 or 469621.3.peg.1353 or 469621.3.peg.319 or 469621.3.peg.440

43. 4-methyl-3-hydroxy-hexanoyl-ACP hydro-lyase, EC 4.2.1.59
   4-methyl-3-hydroxy-hexanoyl-ACP → 4-methyl-trans-hex-2-enoyl-ACP + H2O  (cytosol)
   Genes: 469621.3.peg.836

44. 4-methyl-pentanoyl-ACPmalonyl-[acyl-carrier-protein] C-acyltransferase (decarboxylating), EC 2.3.1.41
   4-methyl-pentanoyl-ACP + H+ + Malonyl-[acyl-carrier protein] → 6-methyl-3-oxo-heptanoyl-ACP + acyl carrier protein + CO2  (cytosol)
   Genes: 469621.3.peg.331 and 469621.3.peg.334

45. 6-methyl-3-oxo-heptanoyl-ACPNADP+ oxidoreductase, EC 1.1.1.100
   6-methyl-3-oxo-heptanoyl-ACP + H+ + NADPH ⇌ 6-methyl-3-hydroxy-heptanoyl-ACP + NADP+  (cytosol)
   Genes: 469621.3.peg.1212 or 469621.3.peg.1353 or 469621.3.peg.319 or 469621.3.peg.440

46. 6-methyl-3-hydroxy-heptanoyl-ACP hydro-lyase, EC 4.2.1.59
   6-methyl-3-hydroxy-heptanoyl-ACP → 6-methyl-trans-hept-2-enoyl-ACP + H2O  (cytosol)
   Genes: 469621.3.peg.836

47. 4-methyl-hexanoyl-ACPmalonyl-[acyl-carrier-protein] C-acyltransferase (decarboxylating), EC 2.3.1.41
   4-methyl-hexanoyl-ACP + H+ + Malonyl-[acyl-carrier protein] → 6-methyl-3-oxo-octanoyl-ACP + acyl carrier protein + CO2  (cytosol)
   Genes: 469621.3.peg.331 and 469621.3.peg.334

48. 6-methyl-3-oxo-octanoyl-ACPNADP+ oxidoreductase, EC 1.1.1.100
   6-methyl-3-oxo-octanoyl-ACP + H+ + NADPH ⇌ 6-methyl-3-hydroxy-octanoyl-ACP + NADP+  (cytosol)
   Genes: 469621.3.peg.1212 or 469621.3.peg.1353 or 469621.3.peg.319 or 469621.3.peg.440

49. 6-methyl-3-hydroxy-octanoyl-ACP hydro-lyase, EC 4.2.1.59
   6-methyl-3-hydroxy-octanoyl-ACP → 6-methyl-trans-oct-2-enoyl-ACP + H2O  (cytosol)
   Genes: 469621.3.peg.836

50. 5-methyl-hexanoyl-ACPmalonyl-[acyl-carrier-protein] C-acyltransferase (decarboxylating), EC 2.3.1.41
   5-methyl-hexanoyl-ACP + H+ + Malonyl-[acyl-carrier protein] → 7-methyl-3-oxo-octanoyl-ACP + acyl carrier protein + CO2  (cytosol)
   Genes: 469621.3.peg.331 and 469621.3.peg.334

51. 7-methyl-3-oxo-octanoyl-ACPNADP+ oxidoreductase, EC 1.1.1.100
   7-methyl-3-oxo-octanoyl-ACP + H+ + NADPH ⇌ 7-methyl-3-hydroxy-octanoyl-ACP + NADP+  (cytosol)
   Genes: 469621.3.peg.1212 or 469621.3.peg.1353 or 469621.3.peg.319 or 469621.3.peg.440

52. 7-methyl-3-hydroxy-octanoyl-ACP hydro-lyase, EC 4.2.1.59
   7-methyl-3-hydroxy-octanoyl-ACP → 7-methyl-trans-oct-2-enoyl-ACP + H2O  (cytosol)
   Genes: 469621.3.peg.836

53. 3-oxoacyl-[acyl-carrier-protein] synthase (n-C6:0), EC 2.3.1.41
   Butyryl-ACP (n-C4:0ACP) + H+ + Malonyl-[acyl-carrier protein] → 3-Oxohexanoyl-[acyl-carrier protein] + acyl carrier protein + CO2  (cytosol)
   Genes: 469621.3.peg.331 and 469621.3.peg.334

54. 3-oxoacyl-[acyl-carrier-protein] reductase (n-C6:0), EC 1.1.1.100
   3-Oxohexanoyl-[acyl-carrier protein] + H+ + NADPH ⇌ (R)-3-Hydroxyhexanoyl-[acyl-carrier protein] + NADP+  (cytosol)
   Genes: 469621.3.peg.1212 or 469621.3.peg.1353 or 469621.3.peg.319 or 469621.3.peg.440

55. 3-hydroxyacyl-[acyl-carrier-protein] dehydratase (n-C6:0), EC 4.2.1.59
   (R)-3-Hydroxyhexanoyl-[acyl-carrier protein] → H2O + trans-Hex-2-enoyl-[acyl-carrier protein]  (cytosol)
   Genes: 469621.3.peg.836

56. 6-methyl-heptanoyl-ACPmalonyl-[acyl-carrier-protein] C-acyltransferase (decarboxylating), EC 2.3.1.41
   6-methyl-heptanoyl-ACP + H+ + Malonyl-[acyl-carrier protein] → 8-methyl-3-oxo-nonanoyl-ACP + acyl carrier protein + CO2  (cytosol)
   Genes: 469621.3.peg.331 and 469621.3.peg.334

57. 8-methyl-3-oxo-nonanoyl-ACPNADP+ oxidoreductase, EC 1.1.1.100
   8-methyl-3-oxo-nonanoyl-ACP + H+ + NADPH ⇌ 8-methyl-3-hydroxy-nonanoyl-ACP + NADP+  (cytosol)
   Genes: 469621.3.peg.1212 or 469621.3.peg.1353 or 469621.3.peg.319 or 469621.3.peg.440

58. 8-methyl-3-hydroxy-nonanoyl-ACP hydro-lyase, EC 4.2.1.59
   8-methyl-3-hydroxy-nonanoyl-ACP → 8-methyl-trans-non-2-enoyl-ACP + H2O  (cytosol)
   Genes: 469621.3.peg.836

59. 6-methyl-octanoyl-ACPmalonyl-[acyl-carrier-protein] C-acyltransferase (decarboxylating), EC 2.3.1.41
   6-methyl-octanoyl-ACP + H+ + Malonyl-[acyl-carrier protein] → 8-methyl-3-oxo-decanoyl-ACP + acyl carrier protein + CO2  (cytosol)
   Genes: 469621.3.peg.331 and 469621.3.peg.334

60. 8-methyl-3-oxo-decanoyl-ACPNADP+ oxidoreductase, EC 1.1.1.100
   8-methyl-3-oxo-decanoyl-ACP + H+ + NADPH ⇌ 8-methyl-3-hydroxy-decanoyl-ACP + NADP+  (cytosol)
   Genes: 469621.3.peg.1212 or 469621.3.peg.1353 or 469621.3.peg.319 or 469621.3.peg.440

61. 8-methyl-3-hydroxy-decanoyl-ACP hydro-lyase, EC 4.2.1.59
   8-methyl-3-hydroxy-decanoyl-ACP → 8-methyl-trans-dec-2-enoyl-ACP + H2O  (cytosol)
   Genes: 469621.3.peg.836

62. 7-methyl-octanoyl-ACPmalonyl-[acyl-carrier-protein] C-acyltransferase (decarboxylating), EC 2.3.1.41
   7-methyl-octanoyl-ACP + H+ + Malonyl-[acyl-carrier protein] → 9-methyl-3-oxo-decanoyl-ACP + acyl carrier protein + CO2  (cytosol)
   Genes: 469621.3.peg.331 and 469621.3.peg.334

63. 9-methyl-3-oxo-decanoyl-ACPNADP+ oxidoreductase, EC 1.1.1.100
   9-methyl-3-oxo-decanoyl-ACP + H+ + NADPH ⇌ 9-methyl-3-hydroxy-decanoyl-ACP + NADP+  (cytosol)
   Genes: 469621.3.peg.1212 or 469621.3.peg.1353 or 469621.3.peg.319 or 469621.3.peg.440

64. 9-methyl-3-hydroxy-decanoyl-ACP hydro-lyase, EC 4.2.1.59
   9-methyl-3-hydroxy-decanoyl-ACP → 9-methyl-trans-dec-2-enoyl-ACP + H2O  (cytosol)
   Genes: 469621.3.peg.836

65. 3-oxoacyl-[acyl-carrier-protein] synthase (n-C8:0), EC 2.3.1.41
   H+ + Hexanoyl-ACP (n-C6:0ACP) + Malonyl-[acyl-carrier protein] → 3-Oxooctanoyl-[acyl-carrier protein] + acyl carrier protein + CO2  (cytosol)
   Genes: 469621.3.peg.331 and 469621.3.peg.334

66. 3-oxoacyl-[acyl-carrier-protein] reductase (n-C8:0), EC 1.1.1.100
   3-Oxooctanoyl-[acyl-carrier protein] + H+ + NADPH ⇌ (R)-3-Hydroxyoctanoyl-[acyl-carrier protein] + NADP+  (cytosol)
   Genes: 469621.3.peg.1212 or 469621.3.peg.1353 or 469621.3.peg.319 or 469621.3.peg.440

67. 3-hydroxyacyl-[acyl-carrier-protein] dehydratase (n-C8:0), EC 4.2.1.59
   (R)-3-Hydroxyoctanoyl-[acyl-carrier protein] → H2O + trans-Oct-2-enoyl-[acyl-carrier protein]  (cytosol)
   Genes: 469621.3.peg.836

68. 8-methyl-decanoyl-ACPmalonyl-[acyl-carrier-protein] C-acyltransferase (decarboxylating), EC 2.3.1.41
   8-methyl-decanoyl-ACP + H+ + Malonyl-[acyl-carrier protein] → 10-methyl-3-oxo-dodecanoyl-ACP + acyl carrier protein + CO2  (cytosol)
   Genes: 469621.3.peg.331 and 469621.3.peg.334

69. 10-methyl-3-oxo-dodecanoyl-ACPNADP+ oxidoreductase, EC 1.1.1.100
   10-methyl-3-oxo-dodecanoyl-ACP + H+ + NADPH ⇌ 10-methyl-3-hydroxy-dodecanoyl-ACP + NADP+  (cytosol)
   Genes: 469621.3.peg.1212 or 469621.3.peg.1353 or 469621.3.peg.319 or 469621.3.peg.440

70. 10-methyl-3-hydroxy-dodecanoyl-ACP hydro-lyase, EC 4.2.1.59
   10-methyl-3-hydroxy-dodecanoyl-ACP → 10-methyl-trans-dodec-2-enoyl-ACP + H2O  (cytosol)
   Genes: 469621.3.peg.836

71. 8-methyl-nonanoyl-ACPmalonyl-[acyl-carrier-protein] C-acyltransferase (decarboxylating), EC 2.3.1.41
   8-methyl-nonanoyl-ACP + H+ + Malonyl-[acyl-carrier protein] → 10-methyl-3-oxo-undecanoyl-ACP + acyl carrier protein + CO2  (cytosol)
   Genes: 469621.3.peg.331 and 469621.3.peg.334

72. 10-methyl-3-oxo-undecanoyl-ACPNADP+ oxidoreductase, EC 1.1.1.100
   10-methyl-3-oxo-undecanoyl-ACP + H+ + NADPH ⇌ 10-methyl-3-hydroxy-undecanoyl-ACP + NADP+  (cytosol)
   Genes: 469621.3.peg.1212 or 469621.3.peg.1353 or 469621.3.peg.319 or 469621.3.peg.440

73. 10-methyl-3-hydroxy-undecanoyl-ACP hydro-lyase, EC 4.2.1.59
   10-methyl-3-hydroxy-undecanoyl-ACP → 10-methyl-trans-undec-2-enoyl-ACP + H2O  (cytosol)
   Genes: 469621.3.peg.836

74. 9-methyl-decanoyl-ACPmalonyl-[acyl-carrier-protein] C-acyltransferase (decarboxylating), EC 2.3.1.41
   9-methyl-decanoyl-ACP + H+ + Malonyl-[acyl-carrier protein] → 11-methyl-3-oxo-dodecanoyl-ACP + acyl carrier protein + CO2  (cytosol)
   Genes: 469621.3.peg.331 and 469621.3.peg.334

75. 11-methyl-3-oxo-dodecanoyl-ACPNADP+ oxidoreductase, EC 1.1.1.100
   11-methyl-3-oxo-dodecanoyl-ACP + H+ + NADPH ⇌ 11-methyl-3-hydroxy-dodecanoyl-ACP + NADP+  (cytosol)
   Genes: 469621.3.peg.1212 or 469621.3.peg.1353 or 469621.3.peg.319 or 469621.3.peg.440

76. 11-methyl-3-hydroxy-dodecanoyl-ACP hydro-lyase, EC 4.2.1.59
   11-methyl-3-hydroxy-dodecanoyl-ACP → 11-methyl-trans-dodec-2-enoyl-ACP + H2O  (cytosol)
   Genes: 469621.3.peg.836

77. 3-hydroxyacyl-CoA ((R)-3-hydroxybutanoyl-CoA), EC 4.2.1.55
   (R)-3-hydroxybutanoyl-CoA(4-) ⇌ crotonoyl-CoA(4-) + H2O  (cytosol)
   Genes: 469621.3.peg.1201

78. 3-hydroxyacyl-CoA dehydratase (3-hydroxybutanoyl-CoA), EC 4.2.1.17
   (S)-3-hydroxybutanoyl-CoA(4-) ⇌ crotonoyl-CoA(4-) + H2O  (cytosol)

79. fatty-acid--CoA ligase (tetradecanoate)
   ATP + CoA + tetradecanoate (n-C14:0) ⇌ AMP + Diphosphate + Tetradecanoyl-CoA (n-C14:0CoA)  (cytosol)
   Genes: 469621.3.peg.413

80. C160 Fatty Acid Activation, EC 6.2.1.3
   ATP + CoA + Hexadecanoate (n-C16:0) → AMP + Palmitoyl-CoA (n-C16:0CoA) + Diphosphate  (cytosol)
   Genes: 469621.3.peg.413

81. Fatty-Acid- Coenzyme A Ligase (Hexadecenoate)
   ATP + CoA + Hexadecenoate (n-C16:1) ⇌ AMP + Hexadecenoyl-CoA (n-C16:1CoA) + Diphosphate  (cytosol)
   Genes: 469621.3.peg.413

82. C180 Fatty Acid Activation, EC 6.2.1.3
   ATP + CoA + octadecanoate (n-C18:0) → AMP + Diphosphate + Stearoyl-CoA (n-C18:0CoA)  (cytosol)
   Genes: 469621.3.peg.413

83. C181 Fatty Acid Activation, EC 6.2.1.3
   ATP + CoA + octadecenoate (n-C18:1) → AMP + Octadecenoyl-CoA (n-C18:1CoA) + Diphosphate  (cytosol)
   Genes: 469621.3.peg.413

84. fatty-acid--CoA ligase (ANTEISO15), EC 6.2.1.3
   ATP + CoA + Fatty acid (Anteiso-C15:0) ⇌ fa4coa,Anteiso-C15:0 CoA Anteisopentadecanoyl-CoA + AMP + Diphosphate  (cytosol)
   Genes: 469621.3.peg.413

85. fatty-acid--CoA ligase (ANTEISO17), EC 6.2.1.3
   ATP + CoA + Fatty acid (Anteiso-C17:0) ⇌ fa12coa,Anteiso-C17:0 CoA Anteisoheptadecanoyl-CoA + AMP + Diphosphate  (cytosol)
   Genes: 469621.3.peg.413

86. fatty-acid--CoA ligase (ISO14), EC 6.2.1.3
   ATP + CoA + Fatty acid (Iso-C14:0) ⇌ AMP + fa1coa,Iso-C14:0 CoA Isotetradecanoyl-CoA + Diphosphate  (cytosol)
   Genes: 469621.3.peg.413

87. fatty-acid--CoA ligase (ISO15), EC 6.2.1.3
   ATP + CoA + Fatty acid (Iso-C15:0) ⇌ AMP + fa3coa,Iso-C15:0 CoA Isopentadecanoyl-CoA + Diphosphate  (cytosol)
   Genes: 469621.3.peg.413

88. fatty-acid--CoA ligase (ISO16), EC 6.2.1.3
   ATP + CoA + Fatty acid (iso-C16:0) ⇌ AMP + fa6coa,Iso-C16:0 CoA Isohexadecanoyl-CoA + Diphosphate  (cytosol)
   Genes: 469621.3.peg.413

89. fatty-acid--CoA ligase (ISO17), EC 6.2.1.3
   ATP + CoA + Fatty acid (Iso-C17:0) ⇌ AMP + fa11coa, Iso-C17:0 CoA Isoheptadecanoyl-CoA + Diphosphate  (cytosol)
   Genes: 469621.3.peg.413

90. 3-hydroxyacyl-CoA dehydrogenase (acetoacetyl-CoA), EC 1.1.1.35
   Acetoacetyl-CoA + H+ + NADH ⇌ (S)-3-hydroxybutanoyl-CoA(4-) + NAD+  (cytosol)
   Genes: 469621.3.peg.1200

91. 3-hydroxyacyl-CoA dehydrogenase (3-oxohexanoyl-CoA), EC 1.1.1.35
   3-Oxohexanoyl-CoA + H+ + NADH ⇌ (S)-3-Hydroxyhexanoyl-CoA + NAD+  (cytosol)
   Genes: 469621.3.peg.1200

92. 3-hydroxyacyl-CoA dehydrogenase (3-oxooctanoyl-CoA), EC 1.1.1.35
   3-Oxooctanoyl-CoA + H+ + NADH ⇌ (S)-3-Hydroxyoctanoyl-CoA + NAD+  (cytosol)
   Genes: 469621.3.peg.1200

93. 3-hydroxyacyl-CoA dehydrogenase (3-oxodecanoyl-CoA), EC 1.1.1.35
   3-Oxodecanoyl-CoA + H+ + NADH ⇌ (S)-3-Hydroxydecanoyl-CoA + NAD+  (cytosol)
   Genes: 469621.3.peg.1200

94. 3-hydroxyacyl-CoA dehydrogenase (3-oxododecanoyl-CoA), EC 1.1.1.35
   3-Oxododecanoyl-CoA + H+ + NADH ⇌ (S)-3-Hydroxydodecanoyl-CoA + NAD+  (cytosol)
   Genes: 469621.3.peg.1200

95. 3-hydroxyacyl-CoA dehydrogenase (3-oxotetradecanoyl-CoA), EC 1.1.1.35
   3-Oxotetradecanoyl-CoA + H+ + NADH ⇌ (S)-3-Hydroxytetradecanoyl-CoA + NAD+  (cytosol)
   Genes: 469621.3.peg.1200

96. 3-hydroxyacyl-CoA dehydrogenase (3-oxohexadecanoyl-CoA), EC 1.1.1.35
   3-oxopalmitoyl-CoA(4-) + H+ + NADH ⇌ (S)-3-Hydroxyhexadecanoyl-CoA + NAD+  (cytosol)
   Genes: 469621.3.peg.1200

97. 3-hydroxyacyl-CoA dehydrogenase (2-Methylacetoacetyl-CoA), EC 1.1.1.35
   (2S,3S)-3-hydroxy-2-methylbutanoyl-CoA(4-) + NAD+ ⇌ 2-methylacetoacetyl-CoA(4-) + H+ + NADH  (cytosol)
   Genes: 469621.3.peg.1200

98. 3-hydroxyadipyl-CoA dehydrogenase (NADH), EC 1.1.1.35
   (3S)-3-Hydroxyadipyl-CoA + NAD+ → H+ + NADH + 3-Oxoadipyl-CoA  (cytosol)
   Genes: 469621.3.peg.1200

99. beta-ketoacyl-ACP synthase, EC 2.3.1.41
   Acetyl-ACP + H+ + Malonyl-[acyl-carrier protein] → acyl carrier protein + Acetoacetyl-ACP + CO2  (cytosol)
   Genes: 469621.3.peg.331 and 469621.3.peg.334

100. 3-oxoacyl-[acyl-carrier-protein] reductase (n-C4:0), EC 1.1.1.100
   Acetoacetyl-ACP + H+ + NADPH ⇌ (3R)-3-Hydroxyacyl-[acyl-carrier protein] + NADP+  (cytosol)
   Genes: 469621.3.peg.1212 or 469621.3.peg.1353 or 469621.3.peg.319 or 469621.3.peg.440

101. 3-hydroxyacyl-[acyl-carrier-protein] dehydratase (n-C4:0), EC 4.2.1.59
   (3R)-3-Hydroxyacyl-[acyl-carrier protein] → But-2-enoyl-[acyl-carrier protein] + H2O  (cytosol)
   Genes: 469621.3.peg.836

Genes: 469621.3.peg.836, 469621.3.peg.1212, 469621.3.peg.1353, 469621.3.peg.319, 469621.3.peg.440, 469621.3.peg.331, 469621.3.peg.334, 469621.3.peg.1201, 469621.3.peg.413, 469621.3.peg.1200

Subsystem: Fatty acid synthesis